One subsystem of Pseudomonas_E_iridis_S37_bc32__testmultiplegenomes_RAST_fbamodel_SEED_model (TheMEMOLab/SalmonMicrobialGenomeAtlas_SMGA), a genome-scale metabolic model of an organism or community that the file does not name: 3 reactions and 13 genes.
The model file names no subsystems; reactions are grouped by the subsystem or pathway that their identifiers have in BiGG, VMH, KEGG or MetaCyc, so a group may be only a fragment of its pathway.

1. ATP:glycerol 3-phosphotransferase, EC 2.7.1.30
   ATP + Glycerol → ADP + H+ + Glycerol-3-phosphate  (cytosol_0)
   Genes: Pseudomonas_E_iridis_S37_bc32__testmultiplegenomes.RAST.CDS.4191 or Pseudomonas_E_iridis_S37_bc32__testmultiplegenomes.RAST.CDS.410

2. Glycerol:NAD+ oxidoreductase, EC 1.1.1.-, 1.1.1.1, 1.1.1.21
   NAD + Glycerol ⇌ NADH + H+ + D-Glyceraldehyde  (cytosol_0)
   Genes: Pseudomonas_E_iridis_S37_bc32__testmultiplegenomes.RAST.CDS.1655 or Pseudomonas_E_iridis_S37_bc32__testmultiplegenomes.RAST.CDS.2463 or Pseudomonas_E_iridis_S37_bc32__testmultiplegenomes.RAST.CDS.3599 or Pseudomonas_E_iridis_S37_bc32__testmultiplegenomes.RAST.CDS.5603 or Pseudomonas_E_iridis_S37_bc32__testmultiplegenomes.RAST.CDS.857 or Pseudomonas_E_iridis_S37_bc32__testmultiplegenomes.RAST.CDS.2927

3. D-Glyceraldehyde:NAD+ oxidoreductase, EC 1.2.1.3
   H2O + NAD + D-Glyceraldehyde → NADH + 2 H+ + Glycerate  (cytosol_0)
   Genes: Pseudomonas_E_iridis_S37_bc32__testmultiplegenomes.RAST.CDS.5739 or Pseudomonas_E_iridis_S37_bc32__testmultiplegenomes.RAST.CDS.1673 or Pseudomonas_E_iridis_S37_bc32__testmultiplegenomes.RAST.CDS.5376 or Pseudomonas_E_iridis_S37_bc32__testmultiplegenomes.RAST.CDS.5149 or Pseudomonas_E_iridis_S37_bc32__testmultiplegenomes.RAST.CDS.2903

Subsystem: Glycerolipid metabolism